Gut microbiome atlas model msp_1182: Aminoacyl-tRNA biosynthesis
Organism: Verrucomicrobia bacterium CIM:MAG 792 1 (metagenomic species pangenome msp_1182)
16 reactions.
The model file names no subsystems; reactions are grouped by the subsystem or pathway that their identifiers have in BiGG, VMH, KEGG or MetaCyc, so a group may be only a fragment of its pathway.

1. L-Tyrosine:tRNA(Tyr) ligase (AMP-forming) (rxn06280), EC 6.1.1.1
   ATP + H+ + L-Tyrosine + tRNA(Tyr) -> PPi + AMP + L-Tyrosyl-tRNA(Tyr)  (cytosol)

2. L-Alanine:tRNA(Ala) ligase (AMP-forming) (rxn06300), EC 6.1.1.7
   ATP + L-Alanine + H+ + tRNA(Ala) -> PPi + AMP + L-Alanyl-tRNA  (cytosol)

3. L-Arginine:tRNA(Arg) ligase (AMP-forming) (rxn06432), EC 6.1.1.19
   ATP + L-Arginine + H+ + tRNA(Arg) -> PPi + AMP + L-Arginyl-tRNA  (cytosol)

4. L-Cysteine:tRNA(Cys) ligase (AMP-forming) (rxn06435), EC 6.1.1.16
   ATP + H+ + L-Cysteine + tRNA(Cys) -> PPi + AMP + L-Cysteinyl-tRNA(Cys)  (cytosol)

5. L-Glutamine:tRNA(Gln) ligase (AMP-forming) (rxn06437), EC 6.1.1.18
   ATP + L-Glutamine + H+ + tRNA(Gln) -> PPi + AMP + Gln-tRNA(Gln)  (cytosol)

6. Glycine:tRNA(Gly) ligase (AMP-forming) (rxn06438), EC 6.1.1.14
   ATP + Glycine + H+ + tRNA(Gly) -> PPi + AMP + Glycyl-tRNA(Gly)  (cytosol)

7. L-Histidine:tRNA(His) ligase (AMP-forming) (rxn06439), EC 6.1.1.21
   ATP + H+ + L-Histidine + tRNA(His) -> PPi + AMP + L-Histidyl-tRNA(His)  (cytosol)

8. L-Isoleucine:tRNA(Ile) ligase (AMP-forming) (rxn06440), EC 6.1.1.5
   ATP + H+ + L-Isoleucine + tRNA(Ile) -> PPi + AMP + L-Isoleucyl-tRNA(Ile)  (cytosol)

9. L-Leucine:tRNA(Leu) ligase (AMP-forming) (rxn06441), EC 6.1.1.4
   ATP + H+ + L-Leucine + tRNA(Leu) -> PPi + AMP + L-Leucyl-tRNA  (cytosol)

10. L-Methionine:tRNAMet ligase (AMP-forming) (rxn06443), EC 6.1.1.10
   ATP + L-Methionine + H+ + tRNA(Met) -> PPi + AMP + L-Methionyl-tRNA  (cytosol)

11. L-Phenylalanine:tRNA(Ala) ligase (AMP-forming) (rxn06444), EC 6.1.1.20
   ATP + L-Phenylalanine + H+ + tRNA(Phe) -> PPi + AMP + L-Phenylalanyl-tRNA(Phe)  (cytosol)

12. L-Proline:tRNA(Pro) ligase (AMP-forming) (rxn06445), EC 6.1.1.15
   ATP + H+ + L-Proline + tRNA(Pro) -> PPi + AMP + L-Prolyl-tRNA(Pro)  (cytosol)

13. L-Serine:tRNA(Ser) ligase (AMP-forming) (rxn06446), EC 6.1.1.11
   ATP + L-Serine + tRNA(Ser) -> PPi + AMP + L-Seryl-tRNA(Ser)  (cytosol)

14. L-Tryptophan -tRNA(Trp) ligase (AMP-forming) (rxn06448), EC 6.1.1.2
   ATP + L-Tryptophan + H+ + tRNA(Trp) -> PPi + AMP + L-Tryptophanyl-tRNA(Trp)  (cytosol)

15. L-Valine:tRNAVal ligase (AMP-forming) (rxn06449), EC 6.1.1.9
   ATP + H+ + L-Valine + tRNA(Val) -> PPi + AMP + L-Valyl-tRNA(Val)  (cytosol)

16. L-Aspartate:tRNA(Asp) ligase (AMP-forming) (rxn06936), EC 6.1.1.12, 6.1.1.23
   ATP + L-Aspartate + H+ + tRNA(Asp) -> PPi + AMP + L-Aspartyl-tRNA(Asp)  (cytosol)